Biosynthesis of nucleotide sugars - Opisthorchis viverrini (Southeast Asian liver fluke)
KEGG pathway ovi01250
Organism: Opisthorchis viverrini (Southeast Asian liver fluke) (Eukaryotes > Animals > other Protostomes > Flatworms)
Projected from a reference pathway through KEGG orthologs, so not all of it need apply to this organism.
Only part of this genome's gene assignments is listed here.
Class: Pathway map

UDP-Glc biosynthesis, Glc => UDP-Glc (module M00549, complete in this genome)
Step 1: alpha-D-Glucose => alpha-D-Glucose 6-phosphate. ATP + alpha-D-Glucose <=> ADP + alpha-D-Glucose 6-phosphate (R01786, EC 2.7.1.1). Catalysed by hexokinase: T265_02773, T265_14585.
Step 2: alpha-D-Glucose 6-phosphate => D-Glucose 1-phosphate. D-Glucose 1-phosphate <=> alpha-D-Glucose 6-phosphate (R00959, EC 5.4.2.2). Catalysed by phosphoglucomutase: T265_09883; phosphoglucomutase / phosphopentomutase: T265_00750.
Step 3: D-Glucose 1-phosphate => UDP-glucose. UTP + D-Glucose 1-phosphate <=> Diphosphate + UDP-glucose (R00289, EC 2.7.7.9). Catalysed by UTP--glucose-1-phosphate uridylyltransferase: T265_03640, T265_09173.

UDP-GlcNAc biosynthesis, GlcNAc => UDP-GlcNAc (module M01003, complete in this genome)
Step 1: N-Acetyl-D-glucosamine => N-Acetyl-D-glucosamine 6-phosphate. ATP + N-Acetyl-D-glucosamine <=> ADP + N-Acetyl-D-glucosamine 6-phosphate (R01201, EC 2.7.1.59). Catalysed by N-acetylglucosamine kinase: T265_01266, T265_01269.
Step 2: N-Acetyl-D-glucosamine 6-phosphate <=> N-Acetyl-alpha-D-glucosamine 1-phosphate (R08193, EC 5.4.2.3). Catalysed by phosphoacetylglucosamine mutase: T265_14423.
Step 3: N-Acetyl-alpha-D-glucosamine 1-phosphate => UDP-N-acetyl-alpha-D-glucosamine. UTP + N-Acetyl-alpha-D-glucosamine 1-phosphate <=> Diphosphate + UDP-N-acetyl-alpha-D-glucosamine (R00416, EC 2.7.7.23). Catalysed by UDP-N-acetylglucosamine/UDP-N-acetylgalactosamine diphosphorylase: T265_08197.

GDP-L-Fuc biosynthesis, GDP-Man => GDP-L-Fuc (module M01016, complete in this genome)
Step 1: GDP-mannose => GDP-4-dehydro-6-deoxy-D-mannose. GDP-mannose <=> GDP-4-dehydro-6-deoxy-D-mannose + H2O (R00888, EC 4.2.1.47). Catalysed by GDPmannose 4,6-dehydratase: T265_11343.
Step 2: GDP-4-dehydro-6-deoxy-D-mannose => GDP-L-fucose. GDP-L-fucose + NADP+ <=> GDP-4-dehydro-6-deoxy-D-mannose + NADPH + H+ (R05692, EC 1.1.1.271). Catalysed by GDP-L-fucose synthase: T265_03011.

GDP-D-Rha4N biosynthesis, Fru-6P => GDP-D-Rha4N (module M01006, partly present)
Step 1: D-Fructose 6-phosphate <=> D-Mannose 6-phosphate. D-Mannose 6-phosphate <=> D-Fructose 6-phosphate (R00772, EC 5.3.1.8). Catalysed by mannose-6-phosphate isomerase: T265_05690.
Step 2: D-Mannose 6-phosphate => D-Mannose 1-phosphate. Reaction R01818.
Step 3: D-Mannose 1-phosphate => GDP-mannose. GTP + D-Mannose 1-phosphate <=> Diphosphate + GDP-mannose (R00885, EC 2.7.7.13). Catalysed by mannose-1-phosphate guanylyltransferase: T265_02020, T265_03513, T265_06125.
Step 4: GDP-mannose => GDP-4-dehydro-6-deoxy-D-mannose. Reaction R00888 (T265_11343), as in step 1 of module M01016.
Step 5: GDP-4-dehydro-6-deoxy-D-mannose => GDP-4-amino-4,6-dideoxy-alpha-D-mannose. Reaction R10460.

UDP-Xyl/L-Ara biosynthesis, UDP-Glc => UDP-Xyl => UDP-L-Ala (module M00997, partly present)
Step 1: UDP-glucose => UDP-glucuronate. UDP-glucose + H2O + 2 NAD+ <=> UDP-glucuronate + 2 NADH + 2 H+ (R00286, EC 1.1.1.22). Catalysed by UDPglucose 6-dehydrogenase: T265_07614.
Step 2: UDP-glucuronate => UDP-D-xylose. UDP-glucuronate <=> UDP-D-xylose + CO2 (R01384, EC 4.1.1.35). Catalysed by UDP-glucuronate decarboxylase: T265_04119.
Step 3: UDP-D-xylose <=> UDP-L-arabinose. Reaction R01473.

Further reactions
  D-Fructose 6-phosphate => D-Glucosamine 6-phosphate. L-Glutamine + D-Fructose 6-phosphate <=> L-Glutamate + D-Glucosamine 6-phosphate (R00768, EC 2.6.1.16). Catalysed by glutamine---fructose-6-phosphate transaminase (isomerizing): T265_08271.
  N-Acetyl-alpha-D-galactosamine 1-phosphate => UDP-N-acetyl-D-galactosamine. UTP + N-Acetyl-alpha-D-galactosamine 1-phosphate <=> Diphosphate + UDP-N-acetyl-D-galactosamine (R10183, EC 2.7.7.83). Catalysed by UDP-N-acetylglucosamine/UDP-N-acetylgalactosamine diphosphorylase: T265_08197.
  D-Mannose => D-Mannose 6-phosphate. ATP + D-Mannose <=> ADP + D-Mannose 6-phosphate (R01326, EC 2.7.1.1). Catalysed by hexokinase: T265_02773, T265_14585.
  alpha-D-Galactose 1-phosphate => UDP-alpha-D-galactose. UDP-glucose + alpha-D-Galactose 1-phosphate <=> D-Glucose 1-phosphate + UDP-alpha-D-galactose (R00955, EC 2.7.7.12). Catalysed by UDPglucose--hexose-1-phosphate uridylyltransferase: T265_07753.
  UDP-glucose <=> UDP-alpha-D-galactose (R00291, EC 5.1.3.2). Catalysed by UDP-glucose 4-epimerase: T265_13026.
  alpha-D-Glucose 6-phosphate <=> D-Fructose 6-phosphate (R13199, EC 5.3.1.9). Catalysed by glucose-6-phosphate isomerase: T265_11949.
  D-Fructose => D-Fructose 6-phosphate. ATP + D-Fructose <=> ADP + D-Fructose 6-phosphate (R00760, EC 2.7.1.1). Catalysed by hexokinase: T265_02773, T265_14585.
  D-Glucosamine => D-Glucosamine 6-phosphate. ATP + D-Glucosamine <=> ADP + D-Glucosamine 6-phosphate (R01961, EC 2.7.1.1). Catalysed by hexokinase: T265_02773, T265_14585.
  N-Acetyl-D-galactosamine => N-Acetyl-alpha-D-galactosamine 1-phosphate. N-Acetyl-D-galactosamine + ATP <=> N-Acetyl-alpha-D-galactosamine 1-phosphate + ADP (R08967, EC 2.7.1.157). Catalysed by N-acetylgalactosamine kinase: T265_10833.

Modules complete in this genome
  UDP-Glc biosynthesis, Glc => UDP-Glc (M00549)
  GDP-L-Fuc biosynthesis, GDP-Man => GDP-L-Fuc (M01016)
  UDP-GlcNAc biosynthesis, GlcNAc => UDP-GlcNAc (M01003)
